N-glycan metabolism in Homo sapiens
Subsystem of ecModel_batch (SysBioChalmers/EnzymeConstrained_humanModels), a genome-scale metabolic model of Homo sapiens. It holds 162 reactions and 59 genes.

reaction | equation | compartment | EC | gene rule | PMID
(No1) | dolichyl-phosphate-D-mannose [endoplasmic reticulum] + G00006 [endoplasmic reticulum] + 5.0875e-08 prot_Q92685 [extracellular] → dolichyl-phosphate [endoplasmic reticulum] + G10595 [endoplasmic reticulum] + H+ [endoplasmic reticulum] | several | - | ALG3 | -
(No1) | dolichyl-phosphate [endoplasmic reticulum] + H2O [endoplasmic reticulum] + 5.0875e-08 prot_Q5BKT4 [extracellular] → dolichol [endoplasmic reticulum] + Pi [endoplasmic reticulum] | several | - | ALG10 | -
Dolichol Diffusion, Human (Uterus) | dolichol [endoplasmic reticulum] → dolichol [cytosol] | several | 3.6.1.43 | - | -
Dolichol Diffusion, Human (Uterus) (reversible) | dolichol [cytosol] → dolichol [endoplasmic reticulum] | several | 3.6.1.43 | - | -
(No1) | CTP [cytosol] + dolichol [cytosol] + 0.0044803 prot_Q9UPQ8 [extracellular] → CDP [cytosol] + dolichyl-phosphate [cytosol] + H+ [cytosol] | several | - | DOLK | -
(No1) | dolichyl-phosphate [cytosol] + UDP-N-acetylglucosamine [cytosol] + 0.00017921 prot_Q9H3H5 [extracellular] → N-acetyl-D-glucosaminyldiphosphodolichol [cytosol] + UMP [cytosol] | several | - | DPAGT1 | -
(arm) | N-acetyl-D-glucosaminyldiphosphodolichol + UDP-N-acetylglucosamine → pmet_HMR_7265 | cytosol | - | ALG13 or ALG14 | -
(No1) | pmet_HMR_7265 [cytosol] + 8.25e-06 prot_Q9NP73 [extracellular] → H+ [cytosol] + N,N-chitobiosyldiphosphodolichol [cytosol] + UDP [cytosol] | several | - | ALG13 | -
(No1) | GDP-mannose [cytosol] + N,N-chitobiosyldiphosphodolichol [cytosol] + 95.7854 prot_Q9BT22 [extracellular] → beta-D-mannosyldiacetylchitobiosyldiphosphodolichol [cytosol] + GDP [cytosol] + H+ [cytosol] | several | - | ALG1 | -
(No1) | beta-D-mannosyldiacetylchitobiosyldiphosphodolichol [cytosol] + GDP-mannose [cytosol] + 95.7854 prot_Q9H553 [extracellular] → alpha-D-mannosyl-beta-D-mannosyl-diacetylchitobiosyldiphosphodolichol [cytosol] + GDP [cytosol] + H+ [cytosol] | several | - | ALG2 | -
(No1) | alpha-D-mannosyl-beta-D-mannosyl-diacetylchitobiosyldiphosphodolichol [cytosol] + GDP-mannose [cytosol] + 95.7854 prot_Q9H553 [extracellular] → G00005 [cytosol] + GDP [cytosol] + H+ [cytosol] | several | - | ALG2 | -
(No1) | G00005 [cytosol] + GDP-mannose [cytosol] + 95.7854 prot_Q2TAA5 [extracellular] → G10526 [cytosol] + GDP [cytosol] + H+ [cytosol] | several | - | ALG11 | -
(No1) | G10526 [cytosol] + GDP-mannose [cytosol] + 95.7854 prot_Q2TAA5 [extracellular] → G00006 [cytosol] + GDP [cytosol] + H+ [cytosol] | several | - | ALG11 | -
(No2) | pmet_HMR_7265 [cytosol] + 8.25e-06 prot_Q96F25 [extracellular] → H+ [cytosol] + N,N-chitobiosyldiphosphodolichol [cytosol] + UDP [cytosol] | several | - | ALG14 | -
(arm) | dolichyl-phosphate + GDP-mannose → pmet_HMR_7271 | cytosol | - | (DPM1 and DPM2 and DPM3) or ALG12 | -
(No1) | pmet_HMR_7271 [cytosol] + 95.7854 prot_O60762 [extracellular] + 95.7854 prot_O94777 [extracellular] + 95.7854 prot_Q9P2X0 [extracellular] → dolichyl-phosphate-D-mannose [cytosol] + GDP [cytosol] | several | - | DPM1 and DPM2 and DPM3 | -
(No2) | pmet_HMR_7271 [cytosol] + 95.7854 prot_Q9BV10 [extracellular] → dolichyl-phosphate-D-mannose [cytosol] + GDP [cytosol] | several | - | ALG12 | -
UDPglucose:Dolichyl-Phosphate Beta-D-Glucosyltransferase (Liver) (No1) | dolichyl-phosphate [cytosol] + UDP-glucose [cytosol] + 3.858e-06 prot_Q9Y673 [extracellular] → UDP [cytosol] + dolichyl-D-glucosyl-phosphate [cytosol] | several | - | ALG5 | -
Dolichyl Beta-D-Glucosyl Phosphate Flippase (Liver) | dolichyl-D-glucosyl-phosphate [cytosol] → dolichyl-D-glucosyl-phosphate [endoplasmic reticulum] | several | - | - | -
(No1) | dolichyl-D-glucosyl-phosphate [endoplasmic reticulum] + G00007 [endoplasmic reticulum] + 5.0875e-08 prot_Q9Y672 [extracellular] → dolichyl-phosphate [endoplasmic reticulum] + G10598 [endoplasmic reticulum] + H+ [endoplasmic reticulum] | several | - | ALG6 | -
(No1) | dolichyl-phosphate [endoplasmic reticulum] + UDP-glucose [endoplasmic reticulum] + 3.858e-06 prot_Q9Y673 [extracellular] → dolichyl-D-glucosyl-phosphate [endoplasmic reticulum] + UDP [endoplasmic reticulum] | several | - | ALG5 | -
(No1) | dolichyl-D-glucosyl-phosphate [endoplasmic reticulum] + G10598 [endoplasmic reticulum] + 5.0875e-08 prot_Q9BVK2 [extracellular] → dolichyl-phosphate [endoplasmic reticulum] + G10599 [endoplasmic reticulum] + H+ [endoplasmic reticulum] | several | - | ALG8 | -
(arm) | dolichyl-D-glucosyl-phosphate + G10599 → pmet_HMR_7281 | endoplasmic reticulum | - | ALG10 or ALG8 or ALG10B | -
(No1) | 5.0875e-08 prot_Q5BKT4 [extracellular] + pmet_HMR_7281 [endoplasmic reticulum] → (Glc)3 (GlcNAc)2 (Man)9 (PP-Dol)1 [endoplasmic reticulum] + dolichyl-phosphate [endoplasmic reticulum] + H+ [endoplasmic reticulum] | several | - | ALG10 | -
(No1) | (Glc)3 (GlcNAc)2 (Man)9 (PP-Dol)1 [endoplasmic reticulum] + [protein]-L-asparagine [endoplasmic reticulum] + 0.024172 prot_P04843 [extracellular] + 0.024172 prot_P04844 [extracellular] + 0.024172 prot_P39656 [extracellular] + 0.024172 prot_P46977 [extracellular] + 0.024172 prot_P61803 [extracellular] → (alpha-D-Glucosyl)3-(alpha-D-mannosyl)8-beta-D-mannosyl-diacetylchitobiosyl-L-asparagine (protein) [endoplasmic reticulum] + dolichyl-diphosphate [endoplasmic reticulum] + H+ [endoplasmic reticulum] | several | - | RPN2 and DAD1 and STT3A and RPN1 and DDOST | -
(No1) | (alpha-D-Glucosyl)3-(alpha-D-mannosyl)8-beta-D-mannosyl-diacetylchitobiosyl-L-asparagine (protein) [endoplasmic reticulum] + H2O [endoplasmic reticulum] + 1.9157e-07 prot_Q13724 [extracellular] → (alpha-D-Glucosyl)2-(alpha-D-mannosyl)8-beta-D-mannosyl-diacetylchitobiosyl-L-asparagine (protein) [endoplasmic reticulum] + glucose [endoplasmic reticulum] | several | - | MOGS | -
(No1) | (alpha-D-Glucosyl)2-(alpha-D-mannosyl)8-beta-D-mannosyl-diacetylchitobiosyl-L-asparagine (protein) [endoplasmic reticulum] + H2O [endoplasmic reticulum] + 5.0148e-05 prot_Q14697 [extracellular] → (alpha-D-Glucosyl)-(alpha-D-mannosyl)8-beta-D-mannosyl-diacetylchitobiosyl-L-asparagine (protein) [endoplasmic reticulum] + glucose [endoplasmic reticulum] | several | - | GANAB | -
HMR_7288 | (alpha-D-Glucosyl)-(alpha-D-mannosyl)8-beta-D-mannosyl-diacetylchitobiosyl-L-asparagine (protein) + H2O → glucosyl-(alpha-D-mannosyl)7-beta-D-mannosyl-diacetylchitobiosyl-L-asparagine, isoform C (protein) + mannose | endoplasmic reticulum | - | - | -
(arm) | glucosyl-(alpha-D-mannosyl)7-beta-D-mannosyl-diacetylchitobiosyl-L-asparagine, isoform C (protein) + H2O → pmet_HMR_7291 | endoplasmic reticulum | - | MAN1A1 or MAN1B1 or MAN1A2 | -
(No1) | 7.5075e-05 prot_P33908 [extracellular] + pmet_HMR_7291 [endoplasmic reticulum] → glucosyl-(alpha-D-mannosyl)6-beta-D-mannosyl-diacetylchitobiosyl-L-asparagine (protein) [endoplasmic reticulum] + mannose [endoplasmic reticulum] | several | - | MAN1A1 | -
(No2) | 7.5075e-05 prot_Q9UKM7 [extracellular] + pmet_HMR_7291 [endoplasmic reticulum] → glucosyl-(alpha-D-mannosyl)6-beta-D-mannosyl-diacetylchitobiosyl-L-asparagine (protein) [endoplasmic reticulum] + mannose [endoplasmic reticulum] | several | - | MAN1B1 | -
(No3) | 7.5075e-05 prot_O60476 [extracellular] + pmet_HMR_7291 [endoplasmic reticulum] → glucosyl-(alpha-D-mannosyl)6-beta-D-mannosyl-diacetylchitobiosyl-L-asparagine (protein) [endoplasmic reticulum] + mannose [endoplasmic reticulum] | several | - | MAN1A2 | -
HMR_7290 | (alpha-D-Glucosyl)-(alpha-D-mannosyl)8-beta-D-mannosyl-diacetylchitobiosyl-L-asparagine (protein) + H2O → (alpha-D-mannosyl)8-beta-D-mannosyl-diacetylchitobiosyl-L-asparagine (protein) + glucose | endoplasmic reticulum | - | - | -
(arm) | (alpha-D-mannosyl)8-beta-D-mannosyl-diacetylchitobiosyl-L-asparagine (protein) + H2O → pmet_HMR_7293 | endoplasmic reticulum | - | MAN1A1 or MAN1B1 or MAN1A2 | -
(No1) | 7.5075e-05 prot_P33908 [extracellular] + pmet_HMR_7293 [endoplasmic reticulum] → (alpha-D-mannosyl)7-beta-D-mannosyl-diacetylchitobiosyl-L-asparagine, isoform B (protein) [endoplasmic reticulum] + mannose [endoplasmic reticulum] | several | - | MAN1A1 | -
(No2) | 7.5075e-05 prot_Q9UKM7 [extracellular] + pmet_HMR_7293 [endoplasmic reticulum] → (alpha-D-mannosyl)7-beta-D-mannosyl-diacetylchitobiosyl-L-asparagine, isoform B (protein) [endoplasmic reticulum] + mannose [endoplasmic reticulum] | several | - | MAN1B1 | -
(No3) | 7.5075e-05 prot_O60476 [extracellular] + pmet_HMR_7293 [endoplasmic reticulum] → (alpha-D-mannosyl)7-beta-D-mannosyl-diacetylchitobiosyl-L-asparagine, isoform B (protein) [endoplasmic reticulum] + mannose [endoplasmic reticulum] | several | - | MAN1A2 | -
(arm) | (alpha-D-Glucosyl)-(alpha-D-mannosyl)8-beta-D-mannosyl-diacetylchitobiosyl-L-asparagine (protein) + H2O → pmet_HMR_7289 | endoplasmic reticulum | - | MAN1A1 or MAN1B1 or MAN1A2 | -
(No1) | pmet_HMR_7289 [endoplasmic reticulum] + 7.5075e-05 prot_P33908 [extracellular] → glucosyl-(alpha-D-mannosyl)7-beta-D-mannosyl-diacetylchitobiosyl-L-asparagine, isoform B (protein) [endoplasmic reticulum] + mannose [endoplasmic reticulum] | several | - | MAN1A1 | -
(No2) | pmet_HMR_7289 [endoplasmic reticulum] + 7.5075e-05 prot_Q9UKM7 [extracellular] → glucosyl-(alpha-D-mannosyl)7-beta-D-mannosyl-diacetylchitobiosyl-L-asparagine, isoform B (protein) [endoplasmic reticulum] + mannose [endoplasmic reticulum] | several | - | MAN1B1 | -
(No3) | pmet_HMR_7289 [endoplasmic reticulum] + 7.5075e-05 prot_O60476 [extracellular] → glucosyl-(alpha-D-mannosyl)7-beta-D-mannosyl-diacetylchitobiosyl-L-asparagine, isoform B (protein) [endoplasmic reticulum] + mannose [endoplasmic reticulum] | several | - | MAN1A2 | -
(No1) | dolichyl-diphosphate [endoplasmic reticulum] + H2O [endoplasmic reticulum] + 1.1574e-06 prot_Q86YN1 [extracellular] → dolichyl-phosphate [endoplasmic reticulum] + H+ [endoplasmic reticulum] + Pi [endoplasmic reticulum] | several | - | DOLPP1 | -
(No2) | 5.0875e-08 prot_Q9BVK2 [extracellular] + pmet_HMR_7281 [endoplasmic reticulum] → (Glc)3 (GlcNAc)2 (Man)9 (PP-Dol)1 [endoplasmic reticulum] + dolichyl-phosphate [endoplasmic reticulum] + H+ [endoplasmic reticulum] | several | - | ALG8 | -
(No3) | pmet_HMR_7281 [endoplasmic reticulum] + 5.0875e-08 prot_Q5I7T1 [extracellular] → (Glc)3 (GlcNAc)2 (Man)9 (PP-Dol)1 [endoplasmic reticulum] + dolichyl-phosphate [endoplasmic reticulum] + H+ [endoplasmic reticulum] | several | - | ALG10B | -
(arm) | dolichyl-phosphate-D-mannose + G10595 → pmet_HMR_7275 | endoplasmic reticulum | - | (DPM1 and DPM2 and DPM3) or ALG9 | -
(No1) | 95.7854 prot_O60762 [extracellular] + 95.7854 prot_O94777 [extracellular] + 95.7854 prot_Q9P2X0 [extracellular] + pmet_HMR_7275 [endoplasmic reticulum] → dolichyl-phosphate [endoplasmic reticulum] + G10596 [endoplasmic reticulum] + H+ [endoplasmic reticulum] | several | - | DPM1 and DPM2 and DPM3 | -
(arm) | dolichyl-phosphate-D-mannose + G10596 → pmet_HMR_7276 | endoplasmic reticulum | - | ALG12 or ALG3 | -
(No1) | 5.0875e-08 prot_Q9BV10 [extracellular] + pmet_HMR_7276 [endoplasmic reticulum] → dolichyl-phosphate [endoplasmic reticulum] + G10597 [endoplasmic reticulum] + H+ [endoplasmic reticulum] | several | - | ALG12 | -
(No1) | dolichyl-phosphate-D-mannose [endoplasmic reticulum] + G10597 [endoplasmic reticulum] + 5.0875e-08 prot_Q9H6U8 [extracellular] → dolichyl-phosphate [endoplasmic reticulum] + G00007 [endoplasmic reticulum] + H+ [endoplasmic reticulum] | several | - | ALG9 | -
(No2) | 5.0875e-08 prot_Q92685 [extracellular] + pmet_HMR_7276 [endoplasmic reticulum] → dolichyl-phosphate [endoplasmic reticulum] + G10597 [endoplasmic reticulum] + H+ [endoplasmic reticulum] | several | - | ALG3 | -
(No2) | pmet_HMR_7275 [endoplasmic reticulum] + 5.0875e-08 prot_Q9H6U8 [extracellular] → dolichyl-phosphate [endoplasmic reticulum] + G10596 [endoplasmic reticulum] + H+ [endoplasmic reticulum] | several | - | ALG9 | -
(arm) | (alpha-D-mannosyl)8-beta-D-mannosyl-diacetylchitobiosyl-L-asparagine (protein) + H2O → pmet_HMR_7308 | Golgi apparatus | - | MAN1A1 or MAN1B1 or MAN1A2 | -
(No1) | 7.5075e-05 prot_P33908 [extracellular] + pmet_HMR_7308 [Golgi apparatus] → (alpha-D-mannosyl)7-beta-D-mannosyl-diacetylchitobiosyl-L-asparagine, isoform A (protein) [Golgi apparatus] + mannose [Golgi apparatus] | several | - | MAN1A1 | -
(arm) | (alpha-D-mannosyl)7-beta-D-mannosyl-diacetylchitobiosyl-L-asparagine, isoform A (protein) + H2O → pmet_HMR_7310 | Golgi apparatus | - | MAN1A1 or MAN1B1 or MAN1A2 | -
(No1) | 7.5075e-05 prot_P33908 [extracellular] + pmet_HMR_7310 [Golgi apparatus] → (alpha-D-mannosyl)6-beta-D-mannosyl-diacetylchitobiosyl-L-asparagine (protein) (A) [Golgi apparatus] + mannose [Golgi apparatus] | several | - | MAN1A1 | -
(arm) | (alpha-D-mannosyl)6-beta-D-mannosyl-diacetylchitobiosyl-L-asparagine (protein) (A) + H2O → pmet_HMR_7315 | Golgi apparatus | - | MAN1A1 or MAN1B1 or MAN1A2 | -
(No1) | 7.5075e-05 prot_P33908 [extracellular] + pmet_HMR_7315 [Golgi apparatus] → (alpha-D-mannosyl)5-beta-D-mannosyl-diacetylchitobiosyl-L-asparagine (protein) (C) [Golgi apparatus] + mannose [Golgi apparatus] | several | - | MAN1A1 | -
(arm) | (alpha-D-mannosyl)5-beta-D-mannosyl-diacetylchitobiosyl-L-asparagine (protein) (C) + H2O → pmet_HMR_7320 | Golgi apparatus | - | MAN1A1 or MAN1B1 or MAN1A2 | -
(No1) | 7.5075e-05 prot_P33908 [extracellular] + pmet_HMR_7320 [Golgi apparatus] → (alpha-D-mannosyl)4-beta-D-mannosyl-diacetylchitobiosyl-L-asparagine (protein) [Golgi apparatus] + mannose [Golgi apparatus] | several | - | MAN1A1 | -
(No1) | (alpha-D-mannosyl)4-beta-D-mannosyl-diacetylchitobiosyl-L-asparagine (protein) [Golgi apparatus] + UDP-N-acetylglucosamine [Golgi apparatus] + 0.00044516 prot_P26572 [extracellular] → H+ [Golgi apparatus] + nm4masn [Golgi apparatus] + UDP [Golgi apparatus] | several | - | MGAT1 | -
(arm) | 2 H2O + nm4masn → pmet_HMR_7324 | Golgi apparatus | - | MAN2A1 or MAN2A2 | -
(No1) | pmet_HMR_7324 [Golgi apparatus] + 5.9481e-05 prot_Q16706 [extracellular] → 2 mannose [Golgi apparatus] + nm2masn [Golgi apparatus] | several | - | MAN2A1 | -
(No1) | nm2masn [Golgi apparatus] + UDP-N-acetylglucosamine [Golgi apparatus] + 1.4881e-05 prot_Q10469 [extracellular] → H+ [Golgi apparatus] + n2m2masn [Golgi apparatus] + UDP [Golgi apparatus] | several | - | MGAT2 | -
(No1) | n2m2masn [Golgi apparatus] + UDP-N-acetylglucosamine [Golgi apparatus] + 0.00016395 prot_Q9UQ53 [extracellular] → G00020 [Golgi apparatus] + H+ [Golgi apparatus] + UDP [Golgi apparatus] | several | - | MGAT4B | -
(No1) | G00020 [Golgi apparatus] + UDP-N-acetylglucosamine [Golgi apparatus] + 1.3774e-06 prot_Q09328 [extracellular] → G00021 [Golgi apparatus] + H+ [Golgi apparatus] + UDP [Golgi apparatus] | several | - | MGAT5 | -
(No1) | GDP-L-fucose [Golgi apparatus] + n2m2masn [Golgi apparatus] + 0.00061728 prot_Q9BYC5 [extracellular] → fn2m2masn [Golgi apparatus] + GDP [Golgi apparatus] + H+ [Golgi apparatus] | several | - | FUT8 | -
(arm) | fn2m2masn + 2 UDP-galactose → pmet_HMR_7333 | Golgi apparatus | - | B4GALT1 or B4GALT2 or B4GALT5 or B4GALT3 | -
(No1) | 1.0923e-07 prot_P15291 [extracellular] + pmet_HMR_7333 [Golgi apparatus] → 2 H+ [Golgi apparatus] + l2fn2m2masn [Golgi apparatus] + 2 UDP [Golgi apparatus] | several | - | B4GALT1 | -
(No2) | 1.0923e-07 prot_O60909 [extracellular] + pmet_HMR_7333 [Golgi apparatus] → 2 H+ [Golgi apparatus] + l2fn2m2masn [Golgi apparatus] + 2 UDP [Golgi apparatus] | several | - | B4GALT2 | -
(No3) | 1.0923e-07 prot_O43286 [extracellular] + pmet_HMR_7333 [Golgi apparatus] → 2 H+ [Golgi apparatus] + l2fn2m2masn [Golgi apparatus] + 2 UDP [Golgi apparatus] | several | - | B4GALT5 | -
(No4) | pmet_HMR_7333 [Golgi apparatus] + 1.0923e-07 prot_O60512 [extracellular] → 2 H+ [Golgi apparatus] + l2fn2m2masn [Golgi apparatus] + 2 UDP [Golgi apparatus] | several | - | B4GALT3 | -
(No1) | n2m2masn [Golgi apparatus] + UDP-N-acetylglucosamine [Golgi apparatus] + 0.00016395 prot_Q9UQ53 [extracellular] → H+ [Golgi apparatus] + n3m2masn [Golgi apparatus] + UDP [Golgi apparatus] | several | - | MGAT4B | -
(No1) | n3m2masn [Golgi apparatus] + UDP-N-acetylglucosamine [Golgi apparatus] + 1.3774e-06 prot_Q09328 [extracellular] → H+ [Golgi apparatus] + n4m2masn [Golgi apparatus] + UDP [Golgi apparatus] | several | - | MGAT5 | -
(No2) | pmet_HMR_7324 [Golgi apparatus] + 5.9481e-05 prot_P49641 [extracellular] → 2 mannose [Golgi apparatus] + nm2masn [Golgi apparatus] | several | - | MAN2A2 | -
(No2) | 7.5075e-05 prot_Q9UKM7 [extracellular] + pmet_HMR_7320 [Golgi apparatus] → (alpha-D-mannosyl)4-beta-D-mannosyl-diacetylchitobiosyl-L-asparagine (protein) [Golgi apparatus] + mannose [Golgi apparatus] | several | - | MAN1B1 | -
(No3) | 7.5075e-05 prot_O60476 [extracellular] + pmet_HMR_7320 [Golgi apparatus] → (alpha-D-mannosyl)4-beta-D-mannosyl-diacetylchitobiosyl-L-asparagine (protein) [Golgi apparatus] + mannose [Golgi apparatus] | several | - | MAN1A2 | -
(No2) | 7.5075e-05 prot_Q9UKM7 [extracellular] + pmet_HMR_7315 [Golgi apparatus] → (alpha-D-mannosyl)5-beta-D-mannosyl-diacetylchitobiosyl-L-asparagine (protein) (C) [Golgi apparatus] + mannose [Golgi apparatus] | several | - | MAN1B1 | -
(No3) | 7.5075e-05 prot_O60476 [extracellular] + pmet_HMR_7315 [Golgi apparatus] → (alpha-D-mannosyl)5-beta-D-mannosyl-diacetylchitobiosyl-L-asparagine (protein) (C) [Golgi apparatus] + mannose [Golgi apparatus] | several | - | MAN1A2 | -
(No2) | 7.5075e-05 prot_Q9UKM7 [extracellular] + pmet_HMR_7310 [Golgi apparatus] → (alpha-D-mannosyl)6-beta-D-mannosyl-diacetylchitobiosyl-L-asparagine (protein) (A) [Golgi apparatus] + mannose [Golgi apparatus] | several | - | MAN1B1 | -
(No3) | 7.5075e-05 prot_O60476 [extracellular] + pmet_HMR_7310 [Golgi apparatus] → (alpha-D-mannosyl)6-beta-D-mannosyl-diacetylchitobiosyl-L-asparagine (protein) (A) [Golgi apparatus] + mannose [Golgi apparatus] | several | - | MAN1A2 | -
(arm) | (alpha-D-mannosyl)7-beta-D-mannosyl-diacetylchitobiosyl-L-asparagine, isoform A (protein) + H2O → pmet_HMR_7313 | Golgi apparatus | - | MAN1A1 or MAN1B1 or MAN1A2 | -
(No1) | 7.5075e-05 prot_P33908 [extracellular] + pmet_HMR_7313 [Golgi apparatus] → (alpha-D-mannosyl)6-beta-D-mannosyl-diacetylchitobiosyl-L-asparagine (protein) (C) [Golgi apparatus] + mannose [Golgi apparatus] | several | - | MAN1A1 | -
(arm) | (alpha-D-mannosyl)6-beta-D-mannosyl-diacetylchitobiosyl-L-asparagine (protein) (C) + H2O → pmet_HMR_7319 | Golgi apparatus | - | MAN1A1 or MAN1B1 or MAN1A2 | -
(No1) | 7.5075e-05 prot_P33908 [extracellular] + pmet_HMR_7319 [Golgi apparatus] → (alpha-D-mannosyl)5-beta-D-mannosyl-diacetylchitobiosyl-L-asparagine (protein) (C) [Golgi apparatus] + mannose [Golgi apparatus] | several | - | MAN1A1 | -
(No2) | 7.5075e-05 prot_Q9UKM7 [extracellular] + pmet_HMR_7319 [Golgi apparatus] → (alpha-D-mannosyl)5-beta-D-mannosyl-diacetylchitobiosyl-L-asparagine (protein) (C) [Golgi apparatus] + mannose [Golgi apparatus] | several | - | MAN1B1 | -
(No3) | 7.5075e-05 prot_O60476 [extracellular] + pmet_HMR_7319 [Golgi apparatus] → (alpha-D-mannosyl)5-beta-D-mannosyl-diacetylchitobiosyl-L-asparagine (protein) (C) [Golgi apparatus] + mannose [Golgi apparatus] | several | - | MAN1A2 | -
(No2) | 7.5075e-05 prot_Q9UKM7 [extracellular] + pmet_HMR_7313 [Golgi apparatus] → (alpha-D-mannosyl)6-beta-D-mannosyl-diacetylchitobiosyl-L-asparagine (protein) (C) [Golgi apparatus] + mannose [Golgi apparatus] | several | - | MAN1B1 | -
(No3) | 7.5075e-05 prot_O60476 [extracellular] + pmet_HMR_7313 [Golgi apparatus] → (alpha-D-mannosyl)6-beta-D-mannosyl-diacetylchitobiosyl-L-asparagine (protein) (C) [Golgi apparatus] + mannose [Golgi apparatus] | several | - | MAN1A2 | -
(No2) | 7.5075e-05 prot_Q9UKM7 [extracellular] + pmet_HMR_7308 [Golgi apparatus] → (alpha-D-mannosyl)7-beta-D-mannosyl-diacetylchitobiosyl-L-asparagine, isoform A (protein) [Golgi apparatus] + mannose [Golgi apparatus] | several | - | MAN1B1 | -
(No3) | 7.5075e-05 prot_O60476 [extracellular] + pmet_HMR_7308 [Golgi apparatus] → (alpha-D-mannosyl)7-beta-D-mannosyl-diacetylchitobiosyl-L-asparagine, isoform A (protein) [Golgi apparatus] + mannose [Golgi apparatus] | several | - | MAN1A2 | -
(arm) | (alpha-D-mannosyl)8-beta-D-mannosyl-diacetylchitobiosyl-L-asparagine (protein) + H2O → pmet_HMR_7309 | Golgi apparatus | - | MAN1A1 or MAN1B1 or MAN1A2 | -
(No1) | 7.5075e-05 prot_P33908 [extracellular] + pmet_HMR_7309 [Golgi apparatus] → (alpha-D-mannosyl)7-beta-D-mannosyl-diacetylchitobiosyl-L-asparagine, isoform C (protein) [Golgi apparatus] + mannose [Golgi apparatus] | several | - | MAN1A1 | -
(arm) | (alpha-D-mannosyl)7-beta-D-mannosyl-diacetylchitobiosyl-L-asparagine, isoform C (protein) + H2O → pmet_HMR_7314 | Golgi apparatus | - | MAN1A1 or MAN1B1 or MAN1A2 | -
(No1) | 7.5075e-05 prot_P33908 [extracellular] + pmet_HMR_7314 [Golgi apparatus] → (alpha-D-mannosyl)6-beta-D-mannosyl-diacetylchitobiosyl-L-asparagine (protein) (C) [Golgi apparatus] + mannose [Golgi apparatus] | several | - | MAN1A1 | -
(No2) | 7.5075e-05 prot_Q9UKM7 [extracellular] + pmet_HMR_7314 [Golgi apparatus] → (alpha-D-mannosyl)6-beta-D-mannosyl-diacetylchitobiosyl-L-asparagine (protein) (C) [Golgi apparatus] + mannose [Golgi apparatus] | several | - | MAN1B1 | -
(No3) | 7.5075e-05 prot_O60476 [extracellular] + pmet_HMR_7314 [Golgi apparatus] → (alpha-D-mannosyl)6-beta-D-mannosyl-diacetylchitobiosyl-L-asparagine (protein) (C) [Golgi apparatus] + mannose [Golgi apparatus] | several | - | MAN1A2 | -
(No2) | 7.5075e-05 prot_Q9UKM7 [extracellular] + pmet_HMR_7309 [Golgi apparatus] → (alpha-D-mannosyl)7-beta-D-mannosyl-diacetylchitobiosyl-L-asparagine, isoform C (protein) [Golgi apparatus] + mannose [Golgi apparatus] | several | - | MAN1B1 | -
(No3) | 7.5075e-05 prot_O60476 [extracellular] + pmet_HMR_7309 [Golgi apparatus] → (alpha-D-mannosyl)7-beta-D-mannosyl-diacetylchitobiosyl-L-asparagine, isoform C (protein) [Golgi apparatus] + mannose [Golgi apparatus] | several | - | MAN1A2 | -
(arm) | (alpha-D-mannosyl)7-beta-D-mannosyl-diacetylchitobiosyl-L-asparagine, isoform B (protein) + H2O → pmet_HMR_7311 | Golgi apparatus | - | MAN1A1 or MAN1B1 or MAN1A2 | -
(No1) | 7.5075e-05 prot_P33908 [extracellular] + pmet_HMR_7311 [Golgi apparatus] → (alpha-D-mannosyl)6-beta-D-mannosyl-diacetylchitobiosyl-L-asparagine (protein) (B1) [Golgi apparatus] + mannose [Golgi apparatus] | several | - | MAN1A1 | -
(arm) | (alpha-D-mannosyl)6-beta-D-mannosyl-diacetylchitobiosyl-L-asparagine (protein) (B1) + H2O → pmet_HMR_7316 | Golgi apparatus | - | MAN1A1 or MAN1B1 or MAN1A2 | -
(No1) | 7.5075e-05 prot_P33908 [extracellular] + pmet_HMR_7316 [Golgi apparatus] → (alpha-D-mannosyl)5-beta-D-mannosyl-diacetylchitobiosyl-L-asparagine (protein) (B1) [Golgi apparatus] + mannose [Golgi apparatus] | several | - | MAN1A1 | -
(arm) | (alpha-D-mannosyl)5-beta-D-mannosyl-diacetylchitobiosyl-L-asparagine (protein) (B1) + H2O → pmet_HMR_7321 | Golgi apparatus | - | MAN1A1 or MAN1B1 or MAN1A2 | -
(No1) | 7.5075e-05 prot_P33908 [extracellular] + pmet_HMR_7321 [Golgi apparatus] → (alpha-D-mannosyl)4-beta-D-mannosyl-diacetylchitobiosyl-L-asparagine (protein) [Golgi apparatus] + mannose [Golgi apparatus] | several | - | MAN1A1 | -
(No2) | 7.5075e-05 prot_Q9UKM7 [extracellular] + pmet_HMR_7321 [Golgi apparatus] → (alpha-D-mannosyl)4-beta-D-mannosyl-diacetylchitobiosyl-L-asparagine (protein) [Golgi apparatus] + mannose [Golgi apparatus] | several | - | MAN1B1 | -
(No3) | 7.5075e-05 prot_O60476 [extracellular] + pmet_HMR_7321 [Golgi apparatus] → (alpha-D-mannosyl)4-beta-D-mannosyl-diacetylchitobiosyl-L-asparagine (protein) [Golgi apparatus] + mannose [Golgi apparatus] | several | - | MAN1A2 | -
(No2) | 7.5075e-05 prot_Q9UKM7 [extracellular] + pmet_HMR_7316 [Golgi apparatus] → (alpha-D-mannosyl)5-beta-D-mannosyl-diacetylchitobiosyl-L-asparagine (protein) (B1) [Golgi apparatus] + mannose [Golgi apparatus] | several | - | MAN1B1 | -
(No3) | 7.5075e-05 prot_O60476 [extracellular] + pmet_HMR_7316 [Golgi apparatus] → (alpha-D-mannosyl)5-beta-D-mannosyl-diacetylchitobiosyl-L-asparagine (protein) (B1) [Golgi apparatus] + mannose [Golgi apparatus] | several | - | MAN1A2 | -
(No2) | 7.5075e-05 prot_Q9UKM7 [extracellular] + pmet_HMR_7311 [Golgi apparatus] → (alpha-D-mannosyl)6-beta-D-mannosyl-diacetylchitobiosyl-L-asparagine (protein) (B1) [Golgi apparatus] + mannose [Golgi apparatus] | several | - | MAN1B1 | -
(No3) | 7.5075e-05 prot_O60476 [extracellular] + pmet_HMR_7311 [Golgi apparatus] → (alpha-D-mannosyl)6-beta-D-mannosyl-diacetylchitobiosyl-L-asparagine (protein) (B1) [Golgi apparatus] + mannose [Golgi apparatus] | several | - | MAN1A2 | -
(arm) | (alpha-D-mannosyl)7-beta-D-mannosyl-diacetylchitobiosyl-L-asparagine, isoform B (protein) + H2O → pmet_HMR_7312 | Golgi apparatus | - | MAN1A1 or MAN1B1 or MAN1A2 | -
(No1) | 7.5075e-05 prot_P33908 [extracellular] + pmet_HMR_7312 [Golgi apparatus] → (alpha-D-mannosyl)6-beta-D-mannosyl-diacetylchitobiosyl-L-asparagine (protein) (B2) [Golgi apparatus] + mannose [Golgi apparatus] | several | - | MAN1A1 | -
(arm) | (alpha-D-mannosyl)6-beta-D-mannosyl-diacetylchitobiosyl-L-asparagine (protein) (B2) + H2O → pmet_HMR_7317 | Golgi apparatus | - | MAN1A1 or MAN1B1 or MAN1A2 | -
(No1) | 7.5075e-05 prot_P33908 [extracellular] + pmet_HMR_7317 [Golgi apparatus] → (alpha-D-mannosyl)5-beta-D-mannosyl-diacetylchitobiosyl-L-asparagine (protein) (B1) [Golgi apparatus] + mannose [Golgi apparatus] | several | - | MAN1A1 | -
(No2) | 7.5075e-05 prot_Q9UKM7 [extracellular] + pmet_HMR_7317 [Golgi apparatus] → (alpha-D-mannosyl)5-beta-D-mannosyl-diacetylchitobiosyl-L-asparagine (protein) (B1) [Golgi apparatus] + mannose [Golgi apparatus] | several | - | MAN1B1 | -
(No3) | 7.5075e-05 prot_O60476 [extracellular] + pmet_HMR_7317 [Golgi apparatus] → (alpha-D-mannosyl)5-beta-D-mannosyl-diacetylchitobiosyl-L-asparagine (protein) (B1) [Golgi apparatus] + mannose [Golgi apparatus] | several | - | MAN1A2 | -
(arm) | (alpha-D-mannosyl)6-beta-D-mannosyl-diacetylchitobiosyl-L-asparagine (protein) (B2) + H2O → pmet_HMR_7318 | Golgi apparatus | - | MAN1A1 or MAN1B1 or MAN1A2 | -
(No1) | 7.5075e-05 prot_P33908 [extracellular] + pmet_HMR_7318 [Golgi apparatus] → (alpha-D-mannosyl)5-beta-D-mannosyl-diacetylchitobiosyl-L-asparagine (protein) (B2) [Golgi apparatus] + mannose [Golgi apparatus] | several | - | MAN1A1 | -
(arm) | (alpha-D-mannosyl)5-beta-D-mannosyl-diacetylchitobiosyl-L-asparagine (protein) (B2) + H2O → pmet_HMR_7322 | Golgi apparatus | - | MAN1A1 or MAN1B1 or MAN1A2 | -
(No1) | 7.5075e-05 prot_P33908 [extracellular] + pmet_HMR_7322 [Golgi apparatus] → (alpha-D-mannosyl)4-beta-D-mannosyl-diacetylchitobiosyl-L-asparagine (protein) [Golgi apparatus] + mannose [Golgi apparatus] | several | - | MAN1A1 | -
(No2) | 7.5075e-05 prot_Q9UKM7 [extracellular] + pmet_HMR_7322 [Golgi apparatus] → (alpha-D-mannosyl)4-beta-D-mannosyl-diacetylchitobiosyl-L-asparagine (protein) [Golgi apparatus] + mannose [Golgi apparatus] | several | - | MAN1B1 | -
(No3) | 7.5075e-05 prot_O60476 [extracellular] + pmet_HMR_7322 [Golgi apparatus] → (alpha-D-mannosyl)4-beta-D-mannosyl-diacetylchitobiosyl-L-asparagine (protein) [Golgi apparatus] + mannose [Golgi apparatus] | several | - | MAN1A2 | -
(No2) | 7.5075e-05 prot_Q9UKM7 [extracellular] + pmet_HMR_7318 [Golgi apparatus] → (alpha-D-mannosyl)5-beta-D-mannosyl-diacetylchitobiosyl-L-asparagine (protein) (B2) [Golgi apparatus] + mannose [Golgi apparatus] | several | - | MAN1B1 | -
(No3) | 7.5075e-05 prot_O60476 [extracellular] + pmet_HMR_7318 [Golgi apparatus] → (alpha-D-mannosyl)5-beta-D-mannosyl-diacetylchitobiosyl-L-asparagine (protein) (B2) [Golgi apparatus] + mannose [Golgi apparatus] | several | - | MAN1A2 | -
(No2) | 7.5075e-05 prot_Q9UKM7 [extracellular] + pmet_HMR_7312 [Golgi apparatus] → (alpha-D-mannosyl)6-beta-D-mannosyl-diacetylchitobiosyl-L-asparagine (protein) (B2) [Golgi apparatus] + mannose [Golgi apparatus] | several | - | MAN1B1 | -
(No3) | 7.5075e-05 prot_O60476 [extracellular] + pmet_HMR_7312 [Golgi apparatus] → (alpha-D-mannosyl)6-beta-D-mannosyl-diacetylchitobiosyl-L-asparagine (protein) (B2) [Golgi apparatus] + mannose [Golgi apparatus] | several | - | MAN1A2 | -
(arm) | H2O + PA6 → pmet_HMR_7580 | extracellular | - | FUCA2 or FUCA1 | -
(No1) | pmet_HMR_7580 + 1.6244e-05 prot_Q9BTY2 → 6-deoxy-L-galactose + de-Fuc form of PA6 | extracellular | - | FUCA2 | -
(No2) | pmet_HMR_7580 + 1.6244e-05 prot_P04066 → 6-deoxy-L-galactose + de-Fuc form of PA6 | extracellular | - | FUCA1 | -
(arm) | H2O + PA6 → pmet_HMR_7582 | lysosome | - | FUCA2 or FUCA1 | -
(No1) | 1.6244e-05 prot_Q9BTY2 [extracellular] + pmet_HMR_7582 [lysosome] → 6-deoxy-L-galactose [lysosome] + de-Fuc form of PA6 [lysosome] | several | - | FUCA2 | -
(No1) | de-Fuc form of PA6 [lysosome] + H2O [lysosome] + 1.0684e-06 prot_P20933 [extracellular] → [protein]-L-asparagine [lysosome] + de-Fuc form of PA6 (wo peptide linkage) [lysosome] | several | - | AGA | -
(No1) | de-Fuc form of PA6 (wo peptide linkage) [lysosome] + H2O [lysosome] + 0.00013175 prot_Q8NFI3 [extracellular] → de-Fuc, GlcNAc removed PA6 (wo peptide linkage) [lysosome] + N-acetylglucosamine [lysosome] | several | - | ENGASE | -
(arm) | de-Fuc, GlcNAc removed PA6 (wo peptide linkage) + 2 H2O → pmet_HMR_7576 | lysosome | - | CTSA or NEU3 or GLB1 or NEU1 | -
(No1) | pmet_HMR_7576 [lysosome] + 1.5632e-07 prot_P10619 [extracellular] → l2n2m2mn [lysosome] + 2 N-acetylneuraminate [lysosome] | several | - | CTSA | -
(No1) | 2 H2O [lysosome] + l2n2m2mn [lysosome] + 1.5632e-07 prot_P16278 [extracellular] + 1.5632e-07 prot_P10619 [extracellular] + 1.5632e-07 prot_Q99519 [extracellular] + 1.5632e-07 prot_P34059 [extracellular] → 2 galactose [lysosome] + n2m2mn [lysosome] | several | - | CTSA and GALNS and GLB1 and NEU1 | -
(arm) | 2 H2O + n2m2mn → pmet_HMR_7578 | lysosome | - | HEXB or HEXD or HEXA | -
(No1) | 2.0032e-07 prot_P07686 [extracellular] + pmet_HMR_7578 [lysosome] → (alpha-D-mannosyl)2-beta-D-mannosyl-N-acetylglucosamine [lysosome] + 2 N-acetylglucosamine [lysosome] | several | - | HEXB | -
(arm) | (alpha-D-mannosyl)2-beta-D-mannosyl-N-acetylglucosamine + 2 H2O → pmet_HMR_7428 | lysosome | - | MAN2B2 or MAN2B1 or MAN2C1 | -
(No1) | pmet_HMR_7428 [lysosome] + 1.294e-05 prot_Q9Y2E5 [extracellular] → beta-1,4-mannose-N-acetylglucosamine [lysosome] + 2 mannose [lysosome] | several | - | MAN2B2 | -
(No1) | beta-1,4-mannose-N-acetylglucosamine [lysosome] + H2O [lysosome] + 5.9186e-06 prot_O00462 [extracellular] → mannose [lysosome] + N-acetylglucosamine [lysosome] | several | - | MANBA | -
(No2) | pmet_HMR_7428 [lysosome] + 1.294e-05 prot_O00754 [extracellular] → beta-1,4-mannose-N-acetylglucosamine [lysosome] + 2 mannose [lysosome] | several | - | MAN2B1 | -
(No3) | pmet_HMR_7428 [lysosome] + 1.294e-05 prot_Q9NTJ4 [extracellular] → beta-1,4-mannose-N-acetylglucosamine [lysosome] + 2 mannose [lysosome] | several | - | MAN2C1 | -
(No2) | 2.0032e-07 prot_Q8WVB3 [extracellular] + pmet_HMR_7578 [lysosome] → (alpha-D-mannosyl)2-beta-D-mannosyl-N-acetylglucosamine [lysosome] + 2 N-acetylglucosamine [lysosome] | several | - | HEXD | -
(No3) | 2.0032e-07 prot_P06865 [extracellular] + pmet_HMR_7578 [lysosome] → (alpha-D-mannosyl)2-beta-D-mannosyl-N-acetylglucosamine [lysosome] + 2 N-acetylglucosamine [lysosome] | several | - | HEXA | -
(No2) | pmet_HMR_7576 [lysosome] + 1.2077e-05 prot_Q9UQ49 [extracellular] → l2n2m2mn [lysosome] + 2 N-acetylneuraminate [lysosome] | several | - | NEU3 | -
(No3) | 1.9069e-06 prot_P16278 [extracellular] + pmet_HMR_7576 [lysosome] → l2n2m2mn [lysosome] + 2 N-acetylneuraminate [lysosome] | several | - | GLB1 | -
(No4) | pmet_HMR_7576 [lysosome] + 1.2077e-05 prot_Q99519 [extracellular] → l2n2m2mn [lysosome] + 2 N-acetylneuraminate [lysosome] | several | - | NEU1 | -
(No2) | 1.6244e-05 prot_P04066 [extracellular] + pmet_HMR_7582 [lysosome] → 6-deoxy-L-galactose [lysosome] + de-Fuc form of PA6 [lysosome] | several | - | FUCA1 | -
(No1) | H2O [lysosome] + n2m2nmasn [lysosome] + 1.0684e-06 prot_P20933 [extracellular] → [protein]-L-asparagine [lysosome] + n2m2nm [lysosome] | several | - | AGA | -
(No1) | H2O [lysosome] + n2m2nm [lysosome] + 0.00013175 prot_Q8NFI3 [extracellular] → n2m2nmn [lysosome] + N-acetylglucosamine [lysosome] | several | - | ENGASE | -
(arm) | 3 H2O + n2m2nmn → pmet_HMR_7587 | lysosome | - | HEXB or HEXD or HEXA | -
(No1) | 2.0032e-07 prot_P07686 [extracellular] + pmet_HMR_7587 [lysosome] → (alpha-D-mannosyl)2-beta-D-mannosyl-N-acetylglucosamine [lysosome] + 3 N-acetylglucosamine [lysosome] | several | - | HEXB | -
(No2) | 2.0032e-07 prot_Q8WVB3 [extracellular] + pmet_HMR_7587 [lysosome] → (alpha-D-mannosyl)2-beta-D-mannosyl-N-acetylglucosamine [lysosome] + 3 N-acetylglucosamine [lysosome] | several | - | HEXD | -
(No3) | 2.0032e-07 prot_P06865 [extracellular] + pmet_HMR_7587 [lysosome] → (alpha-D-mannosyl)2-beta-D-mannosyl-N-acetylglucosamine [lysosome] + 3 N-acetylglucosamine [lysosome] | several | - | HEXA | -
(arm) | PPi + trans,trans,cis-geranyl-geranyl-pp → pmet_HMR_1532 | cytosol | - | GGPS1 or FDPS | -
(No1) | pmet_HMR_1532 [cytosol] + 2.8935e-08 prot_O95749 [extracellular] → dimethylallyl-PP [cytosol] + farnesyl-PP [cytosol] | several | - | GGPS1 | -
(reversible) (arm) | dimethylallyl-PP + farnesyl-PP → pmet_HMR_1532_REV | cytosol | - | GGPS1 or FDPS | -
(reversible) (No1) | 2.8935e-08 prot_O95749 [extracellular] + pmet_HMR_1532_REV [cytosol] → PPi [cytosol] + trans,trans,cis-geranyl-geranyl-pp [cytosol] | several | - | GGPS1 | -
(No1) | 16 isopentenyl-pPP [cytosol] + trans,trans,cis-geranyl-geranyl-pp [cytosol] + 2.8935e-08 prot_Q86SQ9 [extracellular] → dehydrodolichol-diphosphate [cytosol] + 16 PPi [cytosol] | several | - | DHDDS | -
(reversible) (No2) | 0.00024428 prot_P14324 [extracellular] + pmet_HMR_1532_REV [cytosol] → PPi [cytosol] + trans,trans,cis-geranyl-geranyl-pp [cytosol] | several | - | FDPS | -
(No2) | pmet_HMR_1532 [cytosol] + 0.00024428 prot_P14324 [extracellular] → dimethylallyl-PP [cytosol] + farnesyl-PP [cytosol] | several | - | FDPS | -